Anthocyanin biosynthesis in Lactobacillus helveticus CNRZ32
Subsystem of Lactobacillus helveticus CNRZ32 (Tjmoutinho/Lactobacillus), a genome-scale metabolic model of Lactobacillus helveticus CNRZ32. It holds 6 reactions and 1 gene.
The model file names no subsystems; reactions are grouped by the subsystem or pathway that their identifiers have in BiGG, VMH, KEGG or MetaCyc, so a group may be only a fragment of its pathway.

1. hydroxycinnamoyl-CoA:anthocyanidin 3,5-diglucoside 5-O-glucoside-6'''-O-hydroxycinnamoyltransferase (rxn07670_c), EC 2.3.1.153
   4-Coumaroyl-CoA + Pelargonin ⇌ CoA + Pelargonidin 3-O-beta-D-glucoside 5-O-(6-coumaroyl-beta-D-glucoside)  (cytosol)
   Genes: 326425_._4_._peg_._2381

2. hydroxycinnamoyl-CoA:anthocyanidin 3,5-diglucoside 5-O-glucoside-6'''-O-hydroxycinnamoyltransferase (rxn07721_c), EC 2.3.1.153
   Caffeoyl-CoA + Cyanin ⇌ CoA + Cyanidin 3-glucoside 5-caffeoylglucoside  (cytosol)
   Genes: 326425_._4_._peg_._2381

3. hydroxycinnamoyl-CoA:anthocyanidin 3,5-diglucoside 5-O-glucoside-6'''-O-hydroxycinnamoyltransferase (rxn07734_c), EC 2.3.1.153
   Caffeoyl-CoA + Delphin ⇌ CoA + Delphinidin 3-glucoside 5-caffoyl-glucoside  (cytosol)
   Genes: 326425_._4_._peg_._2381

4. hydroxycinnamoyl-CoA:anthocyanidin 3,5-diglucoside 5-O-glucoside-6'''-O-hydroxycinnamoyltransferase (rxn07673_c), EC 2.3.1.153
   4-Coumaroyl-CoA + Delphin ⇌ CoA + Delphinidin 3-O-beta-D-glucoside 5-O-(6-coumaroyl-beta-D-glucoside)  (cytosol)
   Genes: 326425_._4_._peg_._2381

5. hydroxycinnamoyl-CoA:anthocyanidin 3,5-diglucoside 5-O-glucoside-6'''-O-hydroxycinnamoyltransferase (rxn07720_c), EC 2.3.1.153
   Caffeoyl-CoA + Pelargonin ⇌ CoA + Pelargonidin 3-glucoside 5-caffeoylglucoside  (cytosol)
   Genes: 326425_._4_._peg_._2381

6. hydroxycinnamoyl-CoA:anthocyanidin 3,5-diglucoside 5-O-glucoside-6'''-O-hydroxycinnamoyltransferase (rxn07672_c), EC 2.3.1.153
   4-Coumaroyl-CoA + Cyanin ⇌ CoA + Cyanidin 3-O-beta-D-glucoside 5-O-(6-coumaroyl-beta-D-glucoside)  (cytosol)
   Genes: 326425_._4_._peg_._2381